Genome-scale model of Yarrowia lipolytica W29 (yhong075-sketch/iyali26_gem): Biotin metabolism
Organism: Yarrowia lipolytica
4 reactions and 4 genes.

reaction | equation | compartment | EC | gene rule | PMID
8-amino-7-oxononanoate synthase | L-alanine + pimeloyl-CoA → CoA + CO2 + 8-amino-7-oxononanoate | cytoplasm | 2.3.1.47 | YALI1_E20766g [YALI1E20766g] | -
dethiobiotin synthase | CO2 + ATP + 7,8-diaminononanoate ⇌ phosphate + ADP + dethiobiotin | cytoplasm | 6.3.3.3 | COBRAProtein274 [YALIUNK1] | -
biotin synthase | dethiobiotin + polysulphur ⇌ 2 H+_p+1 + biotin | cytoplasm | 2.8.1.6 | YALI1_D18845g [YALI1D18845g] | -
biotin-[acetyl-CoA-carboxylase] ligase | ATP + biotin → H+_p+1 + diphosphate + biotinyl-5'-AMP | cytoplasm | 6.2.1.11, 6.3.4.10, 6.3.4.11, 6.3.4.9 | YALI1_E35955g [YALI1E35955g] | -

Genes: YALI1_E20766g, YALI1_D18845g, YALI1_E35955g, COBRAProtein274